AGORA2 Escherichia coli MS 85 1: Transport, periplasmatic (part 2 of 6)
Organism: Escherichia coli MS 85 1
1168 reactions.

reaction | equation | compartment | EC | gene rule | PMID
Adenosylcobalamin transport via ABC system, periplasmatic | Adenosylcobalamin [periplasm] + ATP [cytosol] + H2O [cytosol] -> Adenosylcobalamin [cytosol] + ADP [cytosol] + H+ [cytosol] + phosphate [cytosol] | several | - | - | -
Release of B12 by SIMPle Diffusion, periplasmatic | Adenosylcobalamin [cytosol] -> Adenosylcobalamin [periplasm] | several | - | - | -
2-Oxoglutarate diffusion extracellular to periplasm | 2-Oxoglutarate [extracellular space] <-> 2-Oxoglutarate [periplasm] | several | - | - | -
2-oxoglutarate reversible transport via symport, periplasmatic | 2-Oxoglutarate [periplasm] + H+ [periplasm] <-> 2-Oxoglutarate [cytosol] + H+ [cytosol] | several | - | - | -
L-alanyl-L-aspartate diffusion extracellular to periplasm | L-alanyl-L-aspartate [extracellular space] <-> L-alanyl-L-aspartate [periplasm] | several | - | - | -
L-alanyl-L-aspartate transport via ABC system, periplasmatic | L-alanyl-L-aspartate [periplasm] + ATP [cytosol] + H2O [cytosol] -> ADP [cytosol] + L-alanyl-L-aspartate [cytosol] + H+ [cytosol] + phosphate [cytosol] | several | - | - | -
L-alanyl-L-glutamine diffusion extracellular to periplasm | L-alanyl-L-glutamine [extracellular space] <-> L-alanyl-L-glutamine [periplasm] | several | - | - | -
L-alanyl-L-glutamine transport via ABC system, periplasmatic | L-alanyl-L-glutamine [periplasm] + ATP [cytosol] + H2O [cytosol] -> ADP [cytosol] + L-alanyl-L-glutamine [cytosol] + H+ [cytosol] + phosphate [cytosol] | several | - | - | -
L-alanyl-L-glutamate diffusion extracellular to periplasm | L-alanyl-L-glutamate [extracellular space] <-> L-alanyl-L-glutamate [periplasm] | several | - | - | -
L-alanyl-L-glutamate transport via ABC system, periplasmatic | L-alanyl-L-glutamate [periplasm] + ATP [cytosol] + H2O [cytosol] -> ADP [cytosol] + L-alanyl-L-glutamate [cytosol] + H+ [cytosol] + phosphate [cytosol] | several | - | - | -
L-alanylglycine diffusion extracellular to periplasm | L-alanylglycine [extracellular space] <-> L-alanylglycine [periplasm] | several | - | - | -
L-alanylglycine transport via ABC system, periplasmatic | L-alanylglycine [periplasm] + ATP [cytosol] + H2O [cytosol] -> ADP [cytosol] + L-alanylglycine [cytosol] + H+ [cytosol] + phosphate [cytosol] | several | - | - | -
L-alanyl-L-histidine diffusion extracellular to periplasm | L-alanyl-L-histidine [extracellular space] <-> L-alanyl-L-histidine [periplasm] | several | - | - | -
L-alanyl-L-histidine transport via ABC system, periplasmatic | L-alanyl-L-histidine [periplasm] + ATP [cytosol] + H2O [cytosol] -> ADP [cytosol] + L-alanyl-L-histidine [cytosol] + H+ [cytosol] + phosphate [cytosol] | several | - | - | -
L-alanyl-L-leucine diffusion extracellular to periplasm | L-alanyl-L-leucine [extracellular space] <-> L-alanyl-L-leucine [periplasm] | several | - | - | -
L-alanyl-L-leucine transport via ABC system, periplasmatic | L-alanyl-L-leucine [periplasm] + ATP [cytosol] + H2O [cytosol] -> ADP [cytosol] + L-alanyl-L-leucine [cytosol] + H+ [cytosol] + phosphate [cytosol] | several | - | - | -
L-alanyl-L-threonine diffusion extracellular to periplasm | L-alanyl-L-threonine [extracellular space] <-> L-alanyl-L-threonine [periplasm] | several | - | - | -
L-alanyl-L-threonine transport via ABC system, periplasmatic | L-alanyl-L-threonine [periplasm] + ATP [cytosol] + H2O [cytosol] -> ADP [cytosol] + L-alanyl-L-threonine [cytosol] + H+ [cytosol] + phosphate [cytosol] | several | - | - | -
D-alanine diffusion extracellular to periplasm | D-alanine [extracellular space] <-> D-alanine [periplasm] | several | - | - | -
D-Alanine Transport via Proton Symport, periplasmatic | D-alanine [periplasm] + H+ [periplasm] <-> D-alanine [cytosol] + H+ [cytosol] | several | - | - | -
L-alanine diffusion extracellular to periplasm | L-alanine [extracellular space] <-> L-alanine [periplasm] | several | - | - | -
Transport of Alanine via Pat4, periplasmatic | L-alanine [periplasm] <-> L-alanine [cytosol] | several | - | - | -
L-alanine transport in via proton symport, periplasmatic | L-alanine [periplasm] + H+ [periplasm] -> L-alanine [cytosol] + H+ [cytosol] | several | - | - | -
Allantoin diffusion extracellular to periplasm | Allantoin [extracellular space] <-> Allantoin [periplasm] | several | - | - | -
Allatoin transport in via proton symport, periplasmatic | Allantoin [periplasm] + H+ [periplasm] <-> Allantoin [cytosol] + H+ [cytosol] | several | - | - | -
4-Hydroxyalprazolam Glucuronide diffusion extracellular to periplasm | 4-Hydroxyalprazolam Glucuronide [extracellular space] <-> 4-Hydroxyalprazolam Glucuronide [periplasm] | several | - | - | -
Glucuronate transport in via proton symport 4-Hydroxyalprazolam Glucuronide, periplasmatic | 4-Hydroxyalprazolam Glucuronide [periplasm] + H+ [periplasm] -> 4-Hydroxyalprazolam Glucuronide [cytosol] + H+ [cytosol] | several | - | - | -
beta-glucuronidase reaction product export 4-Hydroxyalprazolam, periplasmatic | 4-Hydroxyalprazolam [cytosol] -> 4-Hydroxyalprazolam [periplasm] | several | - | - | -
4-Hydroxyalprazolam diffusion extracellular to periplasm | 4-Hydroxyalprazolam [extracellular space] <-> 4-Hydroxyalprazolam [periplasm] | several | - | - | -
Alpha-Hydroxyalprazolam Glucuronide diffusion extracellular to periplasm | Alpha-Hydroxyalprazolam Glucuronide [extracellular space] <-> Alpha-Hydroxyalprazolam Glucuronide [periplasm] | several | - | - | -
Glucuronate transport in via proton symport Alpha-Hydroxyalprazolam Glucuronide, periplasmatic | Alpha-Hydroxyalprazolam Glucuronide [periplasm] + H+ [periplasm] -> Alpha-Hydroxyalprazolam Glucuronide [cytosol] + H+ [cytosol] | several | - | - | -
beta-glucuronidase reaction product export Alpha-Hydroxyalprazolam, periplasmatic | Alpha-Hydroxyalprazolam [cytosol] -> Alpha-Hydroxyalprazolam [periplasm] | several | - | - | -
Alpha-Hydroxyalprazolam diffusion extracellular to periplasm | Alpha-Hydroxyalprazolam [extracellular space] <-> Alpha-Hydroxyalprazolam [periplasm] | several | - | - | -
Desmethylalfentanil Glucuronide (AM14 Glucuronide) diffusion extracellular to periplasm | Desmethylalfentanil Glucuronide (AM14 Glucuronide) [extracellular space] <-> Desmethylalfentanil Glucuronide (AM14 Glucuronide) [periplasm] | several | - | - | -
Glucuronate transport in via proton symport Desmethylalfentanil Glucuronide (AM14 Glucuronide), periplasmatic | Desmethylalfentanil Glucuronide (AM14 Glucuronide) [periplasm] + H+ [periplasm] -> Desmethylalfentanil Glucuronide (AM14 Glucuronide) [cytosol] + H+ [cytosol] | several | - | - | -
beta-glucuronidase reaction product export Desmethylalfentanil (AM14), periplasmatic | Desmethylalfentanil (AM14) [cytosol] -> Desmethylalfentanil (AM14) [periplasm] | several | - | - | -
Desmethylalfentanil (AM14) diffusion extracellular to periplasm | Desmethylalfentanil (AM14) [extracellular space] <-> Desmethylalfentanil (AM14) [periplasm] | several | - | - | -
beta-glucuronidase reaction product export AM1c (cyclosporine), periplasmatic | AM1c (cyclosporine) [cytosol] -> AM1c (cyclosporine) [periplasm] | several | - | - | -
AM1c (cyclosporine) diffusion extracellular to periplasm | AM1c (cyclosporine) [extracellular space] <-> AM1c (cyclosporine) [periplasm] | several | - | - | -
AM1c-glucuronide (cyclosporine) diffusion extracellular to periplasm | AM1c-glucuronide (cyclosporine) [extracellular space] <-> AM1c-glucuronide (cyclosporine) [periplasm] | several | - | - | -
Glucuronate transport in via proton symport AM1c-glucuronide (cyclosporine), periplasmatic | AM1c-glucuronide (cyclosporine) [periplasm] + H+ [periplasm] -> AM1c-glucuronide (cyclosporine) [cytosol] + H+ [cytosol] | several | - | - | -
N-(4-Hydroxyphenyl)Propanamide Glucuronide (AM5 Glucuronide) diffusion extracellular to periplasm | N-(4-Hydroxyphenyl)Propanamide Glucuronide (AM5 Glucuronide) [extracellular space] <-> N-(4-Hydroxyphenyl)Propanamide Glucuronide (AM5 Glucuronide) [periplasm] | several | - | - | -
Glucuronate transport in via proton symport N-(4-Hydroxyphenyl)Propanamide Glucuronide (AM5 Glucuronide), periplasmatic | N-(4-Hydroxyphenyl)Propanamide Glucuronide (AM5 Glucuronide) [periplasm] + H+ [periplasm] -> N-(4-Hydroxyphenyl)Propanamide Glucuronide (AM5 Glucuronide) [cytosol] + H+ [cytosol] | several | - | - | -
beta-glucuronidase reaction product export N-(4-Hydroxyphenyl)Propanamide (AM5), periplasmatic | N-(4-Hydroxyphenyl)Propanamide (AM5) [cytosol] -> N-(4-Hydroxyphenyl)Propanamide (AM5) [periplasm] | several | - | - | -
N-(4-Hydroxyphenyl)Propanamide (AM5) diffusion extracellular to periplasm | N-(4-Hydroxyphenyl)Propanamide (AM5) [extracellular space] <-> N-(4-Hydroxyphenyl)Propanamide (AM5) [periplasm] | several | - | - | -
Desmethylnoralfentanil Glucuronide (AM6 Glucuronide) diffusion extracellular to periplasm | Desmethylnoralfentanil Glucuronide (AM6 Glucuronide) [extracellular space] <-> Desmethylnoralfentanil Glucuronide (AM6 Glucuronide) [periplasm] | several | - | - | -
Glucuronate transport in via proton symport Desmethylnoralfentanil Glucuronide (AM6 Glucuronide), periplasmatic | Desmethylnoralfentanil Glucuronide (AM6 Glucuronide) [periplasm] + H+ [periplasm] -> Desmethylnoralfentanil Glucuronide (AM6 Glucuronide) [cytosol] + H+ [cytosol] | several | - | - | -
beta-glucuronidase reaction product export Desmethylnoralfentanil (AM6), periplasmatic | Desmethylnoralfentanil (AM6) [cytosol] -> Desmethylnoralfentanil (AM6) [periplasm] | several | - | - | -
Desmethylnoralfentanil (AM6) diffusion extracellular to periplasm | Desmethylnoralfentanil (AM6) [extracellular space] <-> Desmethylnoralfentanil (AM6) [periplasm] | several | - | - | -
Carboxylamiodarone Glucuronide (M19) diffusion extracellular to periplasm | Carboxylamiodarone Glucuronide (M19) [extracellular space] <-> Carboxylamiodarone Glucuronide (M19) [periplasm] | several | - | - | -
Glucuronate transport in via proton symport Carboxylamiodarone Glucuronide (M19), periplasmatic | Carboxylamiodarone Glucuronide (M19) [periplasm] + H+ [periplasm] -> Carboxylamiodarone Glucuronide (M19) [cytosol] + H+ [cytosol] | several | - | - | -
beta-glucuronidase reaction product export Carboxylamiodarone (M12), periplasmatic | Carboxylamiodarone (M12) [cytosol] -> Carboxylamiodarone (M12) [periplasm] | several | - | - | -
Carboxylamiodarone (M12) diffusion extracellular to periplasm | Carboxylamiodarone (M12) [extracellular space] <-> Carboxylamiodarone (M12) [periplasm] | several | - | - | -
Amiodarone Glucuronide (M16) diffusion extracellular to periplasm | Amiodarone Glucuronide (M16) [extracellular space] <-> Amiodarone Glucuronide (M16) [periplasm] | several | - | - | -
Glucuronate transport in via proton symport Amiodarone Glucuronide (M16), periplasmatic | Amiodarone Glucuronide (M16) [periplasm] + H+ [periplasm] -> Amiodarone Glucuronide (M16) [cytosol] + H+ [cytosol] | several | - | - | -
beta-glucuronidase reaction product export Amiodarone, periplasmatic | Amiodarone [cytosol] -> Amiodarone [periplasm] | several | - | - | -
Amiodarone diffusion extracellular to periplasm | Amiodarone [extracellular space] <-> Amiodarone [periplasm] | several | - | - | -
Amantadine M6 Glucuronide diffusion extracellular to periplasm | Amantadine M6 Glucuronide [extracellular space] <-> Amantadine M6 Glucuronide [periplasm] | several | - | - | -
Glucuronate transport in via proton symport Amantadine M6 Glucuronide, periplasmatic | Amantadine M6 Glucuronide [periplasm] + H+ [periplasm] -> Amantadine M6 Glucuronide [cytosol] + H+ [cytosol] | several | - | - | -
beta-glucuronidase reaction product export Oxidation Product Of M3 M6, periplasmatic | Oxidation Product Of M3 M6 [cytosol] -> Oxidation Product Of M3 M6 [periplasm] | several | - | - | -
Oxidation Product Of M3 M6 diffusion extracellular to periplasm | Oxidation Product Of M3 M6 [extracellular space] <-> Oxidation Product Of M3 M6 [periplasm] | several | - | - | -
4-Aminobenzoylglycine Glucuronide diffusion extracellular to periplasm | 4-Aminobenzoylglycine Glucuronide [extracellular space] <-> 4-Aminobenzoylglycine Glucuronide [periplasm] | several | - | - | -
Glucuronate transport in via proton symport 4-Aminobenzoylglycine Glucuronide, periplasmatic | 4-Aminobenzoylglycine Glucuronide [periplasm] + H+ [periplasm] -> 4-Aminobenzoylglycine Glucuronide [cytosol] + H+ [cytosol] | several | - | - | -
beta-glucuronidase reaction product export 4-Aminobenzoylglycine, periplasmatic | 4-Aminobenzoylglycine [cytosol] -> 4-Aminobenzoylglycine [periplasm] | several | - | - | -
4-Aminobenzoylglycine diffusion extracellular to periplasm | 4-Aminobenzoylglycine [extracellular space] <-> 4-Aminobenzoylglycine [periplasm] | several | - | - | -
7-Amino Nitrozepam diffusion extracellular to periplasm | 7-Amino Nitrozepam [extracellular space] <-> 7-Amino Nitrozepam [periplasm] | several | - | - | -
L-arabinose diffusion extracellular to periplasm | L-arabinose [extracellular space] <-> L-arabinose [periplasm] | several | - | - | -
L-arabinose transport via ABC system, periplasmatic | L-arabinose [periplasm] + ATP [cytosol] + H2O [cytosol] -> ADP [cytosol] + L-arabinose [cytosol] + H+ [cytosol] + phosphate [cytosol] | several | 3.6.3.17 | - | -
L-arabinose transport via proton symport, periplasmatic | L-arabinose [periplasm] + H+ [periplasm] <-> L-arabinose [cytosol] + H+ [cytosol] | several | - | - | -
Arbutin diffusion extracellular to periplasm | Arbutin [extracellular space] <-> Arbutin [periplasm] | several | - | - | -
arbutin transport via PEP:Pyr PTS, periplasmatic | Arbutin [periplasm] + Phosphoenolpyruvate [cytosol] -> Arbutin 6-phosphate [cytosol] + Pyruvate [cytosol] | several | - | - | -
L-arginine diffusion extracellular to periplasm | L-arginine [extracellular space] <-> L-arginine [periplasm] | several | - | - | -
Y+Lat2 Utilized Transport, periplasmatic | L-arginine [periplasm] + Ornithine [cytosol] <-> L-arginine [cytosol] + Ornithine [periplasm] | several | - | - | -
ornithine transport via ABC system, periplasmatic | ATP [cytosol] + H2O [cytosol] + Ornithine [periplasm] -> ADP [cytosol] + H+ [cytosol] + Ornithine [cytosol] + phosphate [cytosol] | several | 3.6.3.21 | - | -
putrescine/ornithine antiporter, periplasmatic | Ornithine [cytosol] + Putrescine [periplasm] <-> Ornithine [periplasm] + Putrescine [cytosol] | several | - | - | -
Ornithine diffusion extracellular to periplasm | Ornithine [extracellular space] <-> Ornithine [periplasm] | several | - | - | -
putrescine excretion (cytosol to extracellular), periplasmatic | Putrescine [cytosol] -> Putrescine [periplasm] | several | - | - | -
Putrescine-ABC transport, periplasmatic | ATP [cytosol] + H2O [cytosol] + Putrescine [periplasm] -> ADP [cytosol] + H+ [cytosol] + phosphate [cytosol] + Putrescine [cytosol] | several | 3.6.3.31 | - | -
putrescine transport in via proton symport, periplasmatic | H+ [periplasm] + Putrescine [periplasm] -> H+ [cytosol] + Putrescine [cytosol] | several | - | - | -
Putrescine diffusion extracellular to periplasm | Putrescine [extracellular space] <-> Putrescine [periplasm] | several | - | - | -
L-asparagine diffusion extracellular to periplasm | L-asparagine [extracellular space] <-> L-asparagine [periplasm] | several | - | - | -
L-asparagine reversible transport via proton symport, periplasmatic | L-asparagine [periplasm] + H+ [periplasm] <-> L-asparagine [cytosol] + H+ [cytosol] | several | - | - | -
arsenite diffusion extracellular to periplasm | arsenite [extracellular space] <-> arsenite [periplasm] | several | - | - | -
arsenite transport via diffusion, periplasmatic | arsenite [periplasm] <-> arsenite [cytosol] | several | - | - | -
arsenate diffusion extracellular to periplasm | arsenate [extracellular space] <-> arsenate [periplasm] | several | - | - | -
Arsenate transport via permease, periplasmatic | arsenate [periplasm] <-> arsenate [cytosol] | several | - | - | -
L-aspartate diffusion extracellular to periplasm | L-aspartate [extracellular space] <-> L-aspartate [periplasm] | several | - | - | -
L-aspartate transport via ABC system, periplasmatic | L-aspartate [periplasm] + ATP [cytosol] + H2O [cytosol] -> ADP [cytosol] + L-aspartate [cytosol] + H+ [cytosol] + phosphate [cytosol] | several | 3.6.3.21 | - | -
Aspartate transport via proton symport (2 H) irreversible, periplasmatic | L-aspartate [periplasm] + 2 H+ [periplasm] -> L-aspartate [cytosol] + 2 H+ [cytosol] | several | - | - | -
L-asparate transport via proton symport (3 H), periplasmatic | L-aspartate [periplasm] + 3 H+ [periplasm] -> L-aspartate [cytosol] + 3 H+ [cytosol] | several | - | - | -
beta-glucuronidase reaction product export atorvastatin-acid, periplasmatic | atorvastatin-acid [cytosol] -> atorvastatin-acid [periplasm] | several | - | - | -
atorvastatin-acid diffusion extracellular to periplasm | atorvastatin-acid [extracellular space] <-> atorvastatin-acid [periplasm] | several | - | - | -
atorvastatin-acyl-glucuronide / G2 diffusion extracellular to periplasm | atorvastatin-acyl-glucuronide / G2 [extracellular space] <-> atorvastatin-acyl-glucuronide / G2 [periplasm] | several | - | - | -
Glucuronate transport in via proton symport atorvastatin-acyl-glucuronide / G2, periplasmatic | atorvastatin-acyl-glucuronide / G2 [periplasm] + H+ [periplasm] -> atorvastatin-acyl-glucuronide / G2 [cytosol] + H+ [cytosol] | several | - | - | -
atorvastatin-ether-glucuronide -G1 diffusion extracellular to periplasm | atorvastatin-ether-glucuronide -G1 [extracellular space] <-> atorvastatin-ether-glucuronide -G1 [periplasm] | several | - | - | -
Glucuronate transport in via proton symport atorvastatin-ether-glucuronide -G1, periplasmatic | atorvastatin-ether-glucuronide -G1 [periplasm] + H+ [periplasm] -> atorvastatin-ether-glucuronide -G1 [cytosol] + H+ [cytosol] | several | - | - | -
atorvastatin-lactone-ether-glucuronide / G3 diffusion extracellular to periplasm | atorvastatin-lactone-ether-glucuronide / G3 [extracellular space] <-> atorvastatin-lactone-ether-glucuronide / G3 [periplasm] | several | - | - | -
Glucuronate transport in via proton symport atorvastatin-lactone-ether-glucuronide / G3, periplasmatic | atorvastatin-lactone-ether-glucuronide / G3 [periplasm] + H+ [periplasm] -> atorvastatin-lactone-ether-glucuronide / G3 [cytosol] + H+ [cytosol] | several | - | - | -
beta-glucuronidase reaction product export atorvastatin-lactone, periplasmatic | atorvastatin-lactone [cytosol] -> atorvastatin-lactone [periplasm] | several | - | - | -
atorvastatin-lactone diffusion extracellular to periplasm | atorvastatin-lactone [extracellular space] <-> atorvastatin-lactone [periplasm] | several | - | - | -
Bis-(P-Hydroxy-Phenyl)-Pyridyl-2-Methane Glucuronide diffusion extracellular to periplasm | Bis-(P-Hydroxy-Phenyl)-Pyridyl-2-Methane Glucuronide [extracellular space] <-> Bis-(P-Hydroxy-Phenyl)-Pyridyl-2-Methane Glucuronide [periplasm] | several | - | - | -
Glucuronate transport in via proton symport Bis-(P-Hydroxy-Phenyl)-Pyridyl-2-Methane Glucuronide, periplasmatic | Bis-(P-Hydroxy-Phenyl)-Pyridyl-2-Methane Glucuronide [periplasm] + H+ [periplasm] -> Bis-(P-Hydroxy-Phenyl)-Pyridyl-2-Methane Glucuronide [cytosol] + H+ [cytosol] | several | - | - | -
beta-glucuronidase reaction product export (Bis-(P-Hydroxyphenyl)-Pyridyl-2-Methane, periplasmatic | (Bis-(P-Hydroxyphenyl)-Pyridyl-2-Methane [cytosol] -> (Bis-(P-Hydroxyphenyl)-Pyridyl-2-Methane [periplasm] | several | - | - | -
(Bis-(P-Hydroxyphenyl)-Pyridyl-2-Methane diffusion extracellular to periplasm | (Bis-(P-Hydroxyphenyl)-Pyridyl-2-Methane [extracellular space] <-> (Bis-(P-Hydroxyphenyl)-Pyridyl-2-Methane [periplasm] | several | - | - | -
beta-glucuronidase reaction product export BILR 355, periplasmatic | BILR 355 [cytosol] -> BILR 355 [periplasm] | several | - | - | -
BILR 355 diffusion extracellular to periplasm | BILR 355 [extracellular space] <-> BILR 355 [periplasm] | several | - | - | -
BILR M10 diffusion extracellular to periplasm | BILR M10 [extracellular space] <-> BILR M10 [periplasm] | several | - | - | -
Glucuronate transport in via proton symport BILR M10, periplasmatic | BILR M10 [periplasm] + H+ [periplasm] -> BILR M10 [cytosol] + H+ [cytosol] | several | - | - | -
BILR M12 diffusion extracellular to periplasm | BILR M12 [extracellular space] <-> BILR M12 [periplasm] | several | - | - | -
Glucuronate transport in via proton symport BILR M12, periplasmatic | BILR M12 [periplasm] + H+ [periplasm] -> BILR M12 [cytosol] + H+ [cytosol] | several | - | - | -
beta-glucuronidase reaction product export BILR M14, periplasmatic | BILR M14 [cytosol] -> BILR M14 [periplasm] | several | - | - | -
BILR M14 diffusion extracellular to periplasm | BILR M14 [extracellular space] <-> BILR M14 [periplasm] | several | - | - | -
BILR M15 diffusion extracellular to periplasm | BILR M15 [extracellular space] <-> BILR M15 [periplasm] | several | - | - | -
Glucuronate transport in via proton symport BILR M15, periplasmatic | BILR M15 [periplasm] + H+ [periplasm] -> BILR M15 [cytosol] + H+ [cytosol] | several | - | - | -
BILR M16 diffusion extracellular to periplasm | BILR M16 [extracellular space] <-> BILR M16 [periplasm] | several | - | - | -
Glucuronate transport in via proton symport BILR M16, periplasmatic | BILR M16 [periplasm] + H+ [periplasm] -> BILR M16 [cytosol] + H+ [cytosol] | several | - | - | -
beta-glucuronidase reaction product export BILR M7, periplasmatic | BILR M7 [cytosol] -> BILR M7 [periplasm] | several | - | - | -
BILR M7 diffusion extracellular to periplasm | BILR M7 [extracellular space] <-> BILR M7 [periplasm] | several | - | - | -
Bosentan Glucuronide diffusion extracellular to periplasm | Bosentan Glucuronide [extracellular space] <-> Bosentan Glucuronide [periplasm] | several | - | - | -
Glucuronate transport in via proton symport Bosentan Glucuronide, periplasmatic | Bosentan Glucuronide [periplasm] + H+ [periplasm] -> Bosentan Glucuronide [cytosol] + H+ [cytosol] | several | - | - | -
beta-glucuronidase reaction product export Bosentan, periplasmatic | Bosentan [cytosol] -> Bosentan [periplasm] | several | - | - | -
Bosentan diffusion extracellular to periplasm | Bosentan [extracellular space] <-> Bosentan [periplasm] | several | - | - | -
Biotin diffusion extracellular to periplasm | Biotin [extracellular space] <-> Biotin [periplasm] | several | - | - | -
Biotin uptake via permease (reversible), periplasmatic | Biotin [periplasm] <-> Biotin [cytosol] | several | - | - | -
butanesulfonate diffusion extracellular to periplasm | butanesulfonate [extracellular space] <-> butanesulfonate [periplasm] | several | - | - | -
butanesulfonate transport via ABC system, periplasmatic | ATP [cytosol] + butanesulfonate [periplasm] + H2O [cytosol] -> ADP [cytosol] + butanesulfonate [cytosol] + H+ [cytosol] + phosphate [cytosol] | several | - | - | -
butyrate diffusion extracellular to periplasm | Butyrate [extracellular space] <-> Butyrate [periplasm] | several | - | - | -
Butyrate Transport via Proton Symport, Reversible, periplasmatic | Butyrate [periplasm] + H+ [periplasm] <-> Butyrate [cytosol] + H+ [cytosol] | several | - | - | -
Benzamide transport via proton symport, periplasm | Benzamide [periplasm] + H+ [periplasm] <-> Benzamide [cytosol] + H+ [cytosol] | several | - | - | -
Benzoic Acid Glucuronide diffusion extracellular to periplasm | Benzoic Acid Glucuronide [extracellular space] <-> Benzoic Acid Glucuronide [periplasm] | several | - | - | -
Glucuronate transport in via proton symport Benzoic Acid Glucuronide, periplasmatic | Benzoic Acid Glucuronide [periplasm] + H+ [periplasm] -> Benzoic Acid Glucuronide [cytosol] + H+ [cytosol] | several | - | - | -
beta-glucuronidase reaction product export Benzoate, periplasmatic | benzoate [cytosol] -> benzoate [periplasm] | several | - | - | -
benzoate diffusion extracellular to periplasm | benzoate [extracellular space] <-> benzoate [periplasm] | several | - | - | -
chenodeoxycholate diffusion extracellular to periplasm | chenodeoxycholate [extracellular space] <-> chenodeoxycholate [periplasm] | several | - | - | -
Bile acid transport, chenodeoxycholate, periplasmatic | chenodeoxycholate [periplasm] + H+ [periplasm] <-> chenodeoxycholate [cytosol] + H+ [cytosol] | several | - | - | -
calcium(2+) diffusion extracellular to periplasm | calcium(2+) [extracellular space] <-> calcium(2+) [periplasm] | several | 3.6.3.8 | - | -
Calcium transport via proton antiport, irreversible, periplasmatic | calcium(2+) [periplasm] + H+ [cytosol] -> calcium(2+) [cytosol] + H+ [periplasm] | several | - | - | -
S-carboxy ibuprofen glucuronide diffusion extracellular to periplasm | S-carboxy ibuprofen glucuronide [extracellular space] <-> S-carboxy ibuprofen glucuronide [periplasm] | several | - | - | -
Glucuronate transport in via proton symport (in),S-carboxy ibuprofen glucuronide, periplasmatic | S-carboxy ibuprofen glucuronide [periplasm] + H+ [periplasm] -> S-carboxy ibuprofen glucuronide [cytosol] + H+ [cytosol] | several | - | - | -
beta-glucuronidase reaction product export,S-carboxy ibuprofen, periplasmatic | S-carboxy ibuprofen [cytosol] -> S-carboxy ibuprofen [periplasm] | several | - | - | -
S-carboxy ibuprofen diffusion extracellular to periplasm | S-carboxy ibuprofen [extracellular space] <-> S-carboxy ibuprofen [periplasm] | several | - | - | -
Cob(I)alamin diffusion extracellular to periplasm | Cob(I)alamin [extracellular space] <-> Cob(I)alamin [periplasm] | several | - | - | -
Cob(1)alamin transport via ABC system, periplasmatic | ATP [cytosol] + Cob(I)alamin [periplasm] + H2O [cytosol] -> ADP [cytosol] + Cob(I)alamin [cytosol] + H+ [cytosol] + phosphate [cytosol] | several | 3.6.3.33 | - | -
Cobalamin secretion, periplasmatic | Cob(I)alamin [cytosol] -> Cob(I)alamin [periplasm] | several | - | - | -
Cob(II)alamin diffusion extracellular to periplasm | Cob(II)alamin [extracellular space] <-> Cob(II)alamin [periplasm] | several | - | - | -
Cob(II)alamin transport via ABC system, periplasmatic | ATP [cytosol] + Cob(II)alamin [periplasm] + H2O [cytosol] -> ADP [cytosol] + Cob(II)alamin [cytosol] + H+ [cytosol] + phosphate [cytosol] | several | - | - | -
Carbamazepine Glucuronide diffusion extracellular to periplasm | Carbamazepine Glucuronide [extracellular space] <-> Carbamazepine Glucuronide [periplasm] | several | - | - | -
Glucuronate transport in via proton symport Carbamazepine Glucuronide, periplasmatic | Carbamazepine Glucuronide [periplasm] + H+ [periplasm] -> Carbamazepine Glucuronide [cytosol] + H+ [cytosol] | several | - | - | -
beta-glucuronidase reaction product export Carbamazepine, periplasmatic | Carbamazepine [cytosol] -> Carbamazepine [periplasm] | several | - | - | -
Carbamazepine diffusion extracellular to periplasm | Carbamazepine [extracellular space] <-> Carbamazepine [periplasm] | several | - | - | -
cadmium transport out via ABC system, periplasmatic | ATP [cytosol] + Cadmium [cytosol] + H2O [cytosol] -> ADP [cytosol] + Cadmium [periplasm] + H+ [cytosol] + phosphate [cytosol] | several | - | - | -
Cadmium diffusion extracellular to periplasm | Cadmium [extracellular space] <-> Cadmium [periplasm] | several | - | - | -
CD6168 Glucuronide diffusion extracellular to periplasm | CD6168 Glucuronide [extracellular space] <-> CD6168 Glucuronide [periplasm] | several | - | - | -
Glucuronate transport in via proton symport CD6168 Glucuronide, periplasmatic | CD6168 Glucuronide [periplasm] + H+ [periplasm] -> CD6168 Glucuronide [cytosol] + H+ [cytosol] | several | - | - | -
beta-glucuronidase reaction product export CD6168, periplasmatic | CD6168 [cytosol] -> CD6168 [periplasm] | several | - | - | -
CD6168 diffusion extracellular to periplasm | CD6168 [extracellular space] <-> CD6168 [periplasm] | several | - | - | -
cellobiose diffusion extracellular to periplasm | cellobiose [extracellular space] <-> cellobiose [periplasm] | several | - | - | -
cellobiose transport via PEPPyr PTS, periplasmatic | cellobiose [periplasm] + Phosphoenolpyruvate [cytosol] -> 6-Phospho-beta-D-glucosyl-(1,4)-D-glucose [cytosol] + Pyruvate [cytosol] | several | - | - | -
L-cysteinylglycine diffusion extracellular to periplasm | L-cysteinylglycine [extracellular space] <-> L-cysteinylglycine [periplasm] | several | - | - | -
L-cysteinylglycine transport via ABC system, periplasmatic | ATP [cytosol] + L-cysteinylglycine [periplasm] + H2O [cytosol] -> ADP [cytosol] + L-cysteinylglycine [cytosol] + H+ [cytosol] + phosphate [cytosol] | several | - | - | -
Chloramphenicol 3-Glucuronide diffusion extracellular to periplasm | Chloramphenicol 3-Glucuronide [extracellular space] <-> Chloramphenicol 3-Glucuronide [periplasm] | several | - | - | -
Glucuronate transport in via proton symport Chloramphenicol 3-Glucuronide, periplasmatic | Chloramphenicol 3-Glucuronide [periplasm] + H+ [periplasm] -> Chloramphenicol 3-Glucuronide [cytosol] + H+ [cytosol] | several | - | - | -
beta-glucuronidase reaction product export Chloramphenicol, periplasmatic | Chloramphenicol [cytosol] -> Chloramphenicol [periplasm] | several | - | - | -
Chloramphenicol diffusion extracellular to periplasm | Chloramphenicol [extracellular space] <-> Chloramphenicol [periplasm] | several | - | - | -
Cholate diffusion extracellular to periplasm | Cholate [extracellular space] <-> Cholate [periplasm] | several | - | - | -
Bile acid transport, cholate, periplasmatic | Cholate [periplasm] + H+ [periplasm] <-> Cholate [cytosol] + H+ [cytosol] | several | - | - | -
Choline diffusion extracellular to periplasm | Choline [extracellular space] <-> Choline [periplasm] | several | - | - | -
choline transport via proton symport, reversible, periplasmatic | Choline [periplasm] + H+ [periplasm] <-> Choline [cytosol] + H+ [cytosol] | several | - | - | -
Citrate diffusion extracellular to periplasm | Citrate [extracellular space] <-> Citrate [periplasm] | several | - | - | -
Citrate transport via succinate antiport, periplasmatic | Citrate [periplasm] + Succinate [cytosol] <-> Citrate [cytosol] + Succinate [periplasm] | several | - | - | -
succinate transport via proton symport (2 H), periplasmatic | 2 H+ [periplasm] + Succinate [periplasm] -> 2 H+ [cytosol] + Succinate [cytosol] | several | - | - | -
Succinate transport via diffusion, periplasmatic | Succinate [cytosol] <-> Succinate [periplasm] | several | - | - | -
Succintate transport via proton symport (3 H), periplasmatic | 3 H+ [periplasm] + Succinate [periplasm] -> 3 H+ [cytosol] + Succinate [cytosol] | several | - | - | -
Succinate diffusion extracellular to periplasm | Succinate [extracellular space] <-> Succinate [periplasm] | several | - | - | -
iron (III) dicitrate transport via ABC system, periplasmatic | ATP [cytosol] + 2 Citrate [periplasm] + Fe3+ [periplasm] + H2O [cytosol] -> ADP [cytosol] + 2 Citrate [cytosol] + Fe3+ [cytosol] + H+ [cytosol] + phosphate [cytosol] | several | - | - | -
Carboxycelecoxib Glucuronide diffusion extracellular to periplasm | Carboxycelecoxib Glucuronide [extracellular space] <-> Carboxycelecoxib Glucuronide [periplasm] | several | - | - | -
Glucuronate transport in via proton symport Carboxycelecoxib Glucuronide, periplasmatic | Carboxycelecoxib Glucuronide [periplasm] + H+ [periplasm] -> Carboxycelecoxib Glucuronide [cytosol] + H+ [cytosol] | several | - | - | -
beta-glucuronidase reaction product export Carboxycelecoxib, periplasmatic | Carboxycelecoxib [cytosol] -> Carboxycelecoxib [periplasm] | several | - | - | -
Carboxycelecoxib diffusion extracellular to periplasm | Carboxycelecoxib [extracellular space] <-> Carboxycelecoxib [periplasm] | several | - | - | -
Celecoxib Glucuronide diffusion extracellular to periplasm | Celecoxib Glucuronide [extracellular space] <-> Celecoxib Glucuronide [periplasm] | several | - | - | -
Glucuronate transport in via proton symport Celecoxib Glucuronide, periplasmatic | Celecoxib Glucuronide [periplasm] + H+ [periplasm] -> Celecoxib Glucuronide [cytosol] + H+ [cytosol] | several | - | - | -
beta-glucuronidase reaction product export Celecoxib, periplasmatic | Celecoxib [cytosol] -> Celecoxib [periplasm] | several | - | - | -
Celecoxib diffusion extracellular to periplasm | Celecoxib [extracellular space] <-> Celecoxib [periplasm] | several | - | - | -
beta-glucuronidase reaction product export Clopidogrel Carboxylic Acid, periplasmatic | Clopidogrel Carboxylic Acid [cytosol] -> Clopidogrel Carboxylic Acid [periplasm] | several | - | - | -
Clopidogrel Carboxylic Acid diffusion extracellular to periplasm | Clopidogrel Carboxylic Acid [extracellular space] <-> Clopidogrel Carboxylic Acid [periplasm] | several | - | - | -
Clopidogrel Acyl-Beta-D-Glucuronide diffusion extracellular to periplasm | Clopidogrel Acyl-Beta-D-Glucuronide [extracellular space] <-> Clopidogrel Acyl-Beta-D-Glucuronide [periplasm] | several | - | - | -
Glucuronate transport in via proton symport Clopidogrel Acyl-Beta-D-Glucuronide, periplasmatic | Clopidogrel Acyl-Beta-D-Glucuronide [periplasm] + H+ [periplasm] -> Clopidogrel Acyl-Beta-D-Glucuronide [cytosol] + H+ [cytosol] | several | - | - | -
Chloride diffusion extracellular to periplasm | Chloride [extracellular space] <-> Chloride [periplasm] | several | - | - | -
Major Facilitator(MFS) TCDB:2.A.1.14.6, periplasmatic | Chloride [periplasm] <-> Chloride [cytosol] | several | - | - | -
carbon dioxide diffusion extracellular to periplasm | CO2 [extracellular space] <-> CO2 [periplasm] | several | - | - | -
CO2 Transporter via Diffusion, periplasmatic | CO2 [periplasm] <-> CO2 [cytosol] | several | - | - | -
Co2+ diffusion extracellular to periplasm | Co2+ [extracellular space] <-> Co2+ [periplasm] | several | - | - | -
cobalt transport in/out via permease (no H+), periplasmatic | Co2+ [cytosol] <-> Co2+ [periplasm] | several | - | - | -
L-Carnitine diffusion extracellular to periplasm | L-Carnitine [extracellular space] <-> L-Carnitine [periplasm] | several | - | - | -
Carnitine/butyrobetaine antiporter, periplasmatic | L-Carnitine [periplasm] + gamma-butyrobetaine [cytosol] <-> L-Carnitine [cytosol] + gamma-butyrobetaine [periplasm] | several | - | - | -
gamma-butyrobetaine diffusion extracellular to periplasm | gamma-butyrobetaine [extracellular space] <-> gamma-butyrobetaine [periplasm] | several | - | - | -
beta-glucuronidase reaction product export cerivastatin-M1, periplasmatic | cerivastatin-M1 [cytosol] -> cerivastatin-M1 [periplasm] | several | - | - | -
cerivastatin-M1 diffusion extracellular to periplasm | cerivastatin-M1 [extracellular space] <-> cerivastatin-M1 [periplasm] | several | - | - | -
beta-glucuronidase reaction product export cerivastatin-M23, periplasmatic | cerivastatin-M23 [cytosol] -> cerivastatin-M23 [periplasm] | several | - | - | -
cerivastatin-M23 diffusion extracellular to periplasm | cerivastatin-M23 [extracellular space] <-> cerivastatin-M23 [periplasm] | several | - | - | -